Reactions with no subsystem in an organism or community that the file does not name (part 175 of 226)
Subsystem of Universal-model-MNXref-all (YunliEricHsieh/IMIC), a genome-scale metabolic model of an organism or community that the file does not name. It holds 64337 reactions.

48102. MNXR167981_c
   1-O-methyl-(12S)-hydroperoxy-(5Z,8Z,10E,14Z)-eicosatetraenoate <-> 1-O-methyl-(5Z,8Z,11Z,14Z)-eicosatetraenoate + O2  (cytosol)

48103. MNXR168351_c
   1-O-methyl-(8R)-hydroperoxy-(5Z,9E,11Z,14Z)-eicosatrienoate <-> 1-O-methyl-(5Z,8Z,11Z,14Z)-eicosatetraenoate + O2  (cytosol)

48104. MNXR173291_c
   methanol + Pectate <-> Pectin + H2O  (cytosol)

48105. MNXR135405_c
   UDP-alpha-D-galacturonate <-> UDP + Pectin  (cytosol)

48106. MNXR137419_c
   beta-D-galacturonate <-> Pectin + H2O  (cytosol)

48107. MNXR173746_c
   a quinol + O2 + methane <-> C15602 + methanol + H2O  (cytosol)

48108. MNXR173730_c
   nitrite + C15602 + H2O <-> a quinol + nitrate  (cytosol)

48109. MNXR173820_c
   cyclic ketone + a quinol <-> C15602 + Cyclic secondary alcohol  (cytosol)

48110. MNXR182858_c
   D-glucose + C15602 <-> a quinol + D-glucono-1,5-lactone  (cytosol)

48111. MNXR182859_c
   (S)-malate + C15602 <-> a quinol + oxaloacetate  (cytosol)

48112. MNXR182864_c
   a quinol + dihydroxyacetone phosphate <-> C15602 + sn-glycerol 3-phosphate  (cytosol)

48113. MNXR182868_c
   (S)-1-pyrroline-5-carboxylate + a quinol <-> L-proline + C15602  (cytosol)

48114. MNXR171792_c
   L-proline + 2 ATP + NADPH + L-tryptophan <-> H(+) + 2 diphosphate + NADP(+) + 2 AMP + (S)-3-(indol-3-ylmethyl)-6,7,8,8a-tetrahydropyrrolo[1,2-a]pyrazin-1-one + H2O  (cytosol)

48115. MNXR170373_c
   pentyl acetate + NADP(+) + H2O <-> H(+) + heptan-2-one + O2 + NADPH  (cytosol)

48116. MNXR170374_c
   pentyl propanoate + NADP(+) + H2O <-> H(+) + octan-3-one + O2 + NADPH  (cytosol)

48117. MNXR170377_c
   propyl butanoate + NADP(+) + H2O <-> H(+) + heptan-4-one + O2 + NADPH  (cytosol)

48118. MNXR170379_c
   H(+) + (2E)-geranial + O2 + NADPH <-> NADP(+) + (1E)-2,6-dimethylhepta-1,5-dien-1-yl formate + H2O  (cytosol)

48119. MNXR170380_c
   H(+) + sulcatone + O2 + NADPH <-> NADP(+) + 4-methylpent-3-en-1-yl acetate + H2O  (cytosol)

48120. MNXR170382_c
   L-arginyl-[protein] + NADP(+) <-> N(omega)-(2'-phospho-ADP-D-ribosyl)-L-arginyl-[protein] + nicotinamide  (cytosol)

48121. MNXR170560_c
   [ADP-thiazole synthase]-L-cysteine + glycine + NAD(+) <-> [ADP-thiazole synthase]-dehydroalanine + nicotinamide + ADP-5-ethyl-4-methylthiazole-2-carboxylate + 3 H2O  (cytosol)

48122. MNXR170757_c
   L-cysteinyl-[protein] + NAD(+) <-> S-(ADP-D-ribosyl)-L-cysteinyl-[protein] + nicotinamide  (cytosol)

48123. MNXR171072_c
   L-cysteinyl-[protein] + ADP-ribose <-> S-(ADP-D-ribosyl)-L-cysteinyl-[protein] + H2O  (cytosol)

48124. MNXR171069_c
   L-asparaginyl-[protein] + NAD(+) <-> N(4)-(ADP-D-ribosyl)-L-asparaginyl-[protein] + nicotinamide  (cytosol)

48125. MNXR171075_c
   L-asparaginyl-[protein] + ADP-ribose <-> N(4)-(ADP-D-ribosyl)-L-asparaginyl-[protein] + H2O  (cytosol)

48126. MNXR171071_c
   L-tyrosyl-[protein] + NAD(+) <-> O-(ADP-D-ribosyl)-L-tyrosyl-[protein] + nicotinamide  (cytosol)

48127. MNXR171077_c
   L-tyrosyl-[protein] + ADP-ribose <-> O-(ADP-D-ribosyl)-L-tyrosyl-[protein] + H2O  (cytosol)

48128. MNXR171079_c
   [protein]-C-terminal glycine + NAD(+) <-> [protein]-C-terminal O-(ADP-D-ribosyl)-glycine + nicotinamide  (cytosol)

48129. MNXR172366_c
   o-Malonyl-ADP-ribose + nicotinamide + tripeptide <-> Malonyl-protein + NAD(+)  (cytosol)

48130. MNXR169356_c
   H(+) + NADH + 2-trans-(+)-abscisic aldehyde <-> 2-trans,4-trans-xanthoxin + NAD(+)  (cytosol)

48131. MNXR169386_c
   NADH + 3-hydroxy-4-methylanthranilyl-[aryl-carrier protein] + O2 <-> 3,5-dihydroxy-4-methylanthranilyl-[aryl-carrier protein] + NAD(+) + H2O  (cytosol)

48132. MNXR169401_c
   NADH + a fatty acid <-> a fatty aldehyde + NAD(+) + H2O  (cytosol)

48133. MNXR167744_c
   a sphingoid 1-phosphate <-> phosphoethanolamine + a fatty aldehyde  (cytosol)

48134. MNXR167145_c
   1-O-(1Z-alkenyl)-sn-glycero-3-phosphoethanolamine + H2O <-> 1-O-(1Z-alkenyl)-sn-glycerol + phosphoethanolamine  (cytosol)

48135. MNXR168029_c
   1-O-(1Z-alkenyl)-sn-glycero-3-phosphate + H2O <-> 1-O-(1Z-alkenyl)-sn-glycerol + phosphate  (cytosol)

48136. MNXR176008_c
   a sphingoid 1-phosphate <-> phosphoethanolamine + Aldehydes  (cytosol)

48137. MNXR182891_c
   phosphatidylethanolamine + H2O <-> phosphoethanolamine + 1,2-Diacyl-sn-glycerol  (cytosol)

48138. MNXR188629_c
   diphosphate + CDP-ethanolamine <-> H(+) + CTP + phosphoethanolamine  (cytosol)

48139. MNXR178121_c
   CTP + 1,2-di-(9Z-octadecenoyl)-sn-glycero-3-phosphate <-> diphosphate + CDP-1,2-dioctadecenoylglycerol  (cytosol)

48140. MNXR178628_c
   CMP + 1-18:1(9Z)-2-18:1(9Z)-phosphatidylglycerophosphate <-> CDP-1,2-dioctadecenoylglycerol + sn-glycerol 3-phosphate  (cytosol)

48141. MNXR160574_c
   CDP-1,2-diacyl-sn-glycerol(20:5(5Z,8Z,11Z,14Z,17Z)/16:0) + sn-glycerol 3-phosphate <-> Phosphatidylglycerophosphate(20:5(5Z,8Z,11Z,14Z,17Z)/16:0) + CMP  (cytosol)

48142. MNXR160569_c
   Phosphatidylglycerol(20:5(5Z,8Z,11Z,14Z,17Z)/16:0) + phosphate <-> Phosphatidylglycerophosphate(20:5(5Z,8Z,11Z,14Z,17Z)/16:0) + H2O  (cytosol)

48143. MNXR160575_c
   CDP-1,2-diacyl-sn-glycerol(16:1(9Z)/16:0) + sn-glycerol 3-phosphate <-> Phosphatidylglycerophosphate(16:1(9Z)/16:0) + CMP  (cytosol)

48144. MNXR160570_c
   Phosphatidylglycerol(16:1(9Z)/16:0) + phosphate <-> Phosphatidylglycerophosphate(16:1(9Z)/16:0) + H2O  (cytosol)

48145. MNXR164905_c
   an N-acylethanolamine + sn-glycerol 3-phosphate <-> N-acyl-sn-glycero-3-phosphoethanolamine + H2O  (cytosol)

48146. MNXR164903_c
   N-acyl-sn-glycero-3-phosphoethanolamine + a fatty acid <-> an N-acyl-1-acyl-2-lysophosphatidylethanolamine + H2O  (cytosol)

48147. MNXR164906_c
   an N-acylphosphatidylethanolamine + H2O <-> a fatty acid + an N-acyl-1-acyl-2-lysophosphatidylethanolamine  (cytosol)

48148. MNXR164897_c
   a fatty acid + a 2-lyso-(N-acyl)ethanolamine plasmalogen <-> an N-(acyl)ethanolamine plasmalogen + H2O  (cytosol)

48149. MNXR164899_c
   an N-acylethanolamine + a 2-acyl-1-Z-alk-1-enyl-sn-glycerol 3-phosphoate <-> an N-(acyl)ethanolamine plasmalogen + H2O  (cytosol)

48150. MNXR164907_c
   an N-acylphosphatidylethanolamine + H2O <-> a fatty acid + an N-acyl-2-acyl-1-lysophosphatidylethanolamine  (cytosol)

48151. MNXR164909_c
   N-(5Z,8Z,11Z,14Z-eicosatetraenoyl)-sn-glycero-3-phosphoethanolamine + a fatty acid <-> an N-arachidonoyl-2-acyl-1-lysophosphatidylethanolamine + H2O  (cytosol)

48152. MNXR164910_c
   N-acyl-sn-glycero-3-phosphoethanolamine + a fatty acid <-> an N-acyl-2-acyl-1-lysophosphatidylethanolamine + H2O  (cytosol)

48153. MNXR192935_c
   CO2 + a fatty acid + H2O <-> a (2R)-2-hydroxycarboxylate + O2  (cytosol)

48154. MNXR171809_c
   CO2 + a fatty acid + H2O <-> a (2R)-2-hydroxycarboxylate + O2  (cytosol)

48155. MNXR168668_c
   N-acyl-sn-glycero-3-phosphoethanolamine + a fatty acid <-> N,1-diacyl-sn-glycero-3-phosphoethanolamine + H2O  (cytosol)

48156. MNXR168678_c
   a fatty acid + N,1-diacyl-sn-glycero-3-phosphoethanolamine <-> N-acyl-1,2-diacyl-sn-glycero-3-phosphoethanolamine + H2O  (cytosol)

48157. MNXR166835_c
   a 1,2-diacyl-sn-glycero-3-phosphate + an N-acylethanolamine <-> N-acyl-1,2-diacyl-sn-glycero-3-phosphoethanolamine + H2O  (cytosol)

48158. MNXR168553_c
   a 1,2-diacyl-sn-glycero-3-phosphocholine + a 1,2-diacyl-sn-glycero-3-phosphoethanolamine <-> a monoacyl-sn-glycero-3-phosphocholine + N-acyl-1,2-diacyl-sn-glycero-3-phosphoethanolamine  (cytosol)

48159. MNXR168524_c
   3-acyl-sn-glycerol + a 1,2-diacyl-sn-glycero-3-phosphocholine <-> 1,3-diacyl-sn-glycerol + a monoacyl-sn-glycero-3-phosphocholine  (cytosol)

48160. MNXR168525_c
   a 1,2-diacyl-sn-glycero-3-phosphocholine + 1-O-alkylglycerol <-> a monoacyl-sn-glycero-3-phosphocholine + 1-O-alkyl-3-acylglycerol  (cytosol)

48161. MNXR168526_c
   a 1,2-diacyl-sn-glycero-3-phosphocholine + 1-O-alkyl-2-acetylglycerol <-> a monoacyl-sn-glycero-3-phosphocholine + a 1-O-alkyl-2-acetyl-3-acyl-sn-glycerol  (cytosol)

48162. MNXR168527_c
   a 1,2-diacyl-sn-glycero-3-phosphocholine + an N-acylethanolamine <-> 2-(acylamino)ethyl fatty acid + a monoacyl-sn-glycero-3-phosphocholine  (cytosol)

48163. MNXR168555_c
   a 1,2-diacyl-sn-glycero-3-phosphocholine + H2O <-> a monoacyl-sn-glycero-3-phosphocholine + a fatty acid  (cytosol)

48164. MNXR169600_c
   a monoacyl-sn-glycero-3-phosphocholine + H2O <-> phosphocholine + a monoacylglycerol  (cytosol)

48165. MNXR167729_c
   1-O-octadecyl-sn-glycero-3-phosphocholine + H2O <-> H(+) + phosphocholine + 1-O-octadecyl-sn-glycerol  (cytosol)

48166. MNXR167913_c
   1-(5Z,8Z,11Z,14Z-eicosatetraenoyl)-sn-glycero-3-phosphocholine + H2O <-> H(+) + phosphocholine + 1-(5Z,8Z,11Z,14Z-eicosatetraenoyl)-sn-glycerol  (cytosol)

48167. MNXR167934_c
   H(+) + phosphocholine + 1-(9Z-octadecenoyl)-sn-glycerol <-> 1-(9Z-octadecenoyl)-sn-glycero-3-phosphocholine + H2O  (cytosol)

48168. MNXR167300_c
   CoA + 1-(9Z)-octadecaenoyl-2-(9Z,12Z)-octadecadienoyl-sn-glycero-3-phosphocholine <-> 1-(9Z-octadecenoyl)-sn-glycero-3-phosphocholine + (9Z,12Z)-octadecadienoyl-CoA  (cytosol)

48169. MNXR167529_c
   N-(acetyl)-sphing-4-enine + 1-(9Z)-octadecenoyl-2-octadecanoyl-sn-glycero-3-phosphocholine <-> 1-octadecanoyl-N-(acetyl)-sphing-4-enine + 1-(9Z-octadecenoyl)-sn-glycero-3-phosphocholine  (cytosol)

48170. MNXR167528_c
   2-(9Z-octadecenoyl)-sn-glycero-3-phosphocholine + 1-octadecanoyl-N-(acetyl)-sphing-4-enine <-> N-(acetyl)-sphing-4-enine + 1-octadecanoyl-2-(9Z-octadecenoyl)-sn-glycero-3-phosphocholine  (cytosol)

48171. MNXR167526_c
   N-(acetyl)-sphing-4-enine + 1-(9Z)-octadecenoyl-2-octadecanoyl-sn-glycero-3-phosphocholine <-> 1-(9Z-octadecenoyl)-N-(acetyl)-sphing-4-enine + 2-octadecanoyl-sn-glycero-3-phosphocholine  (cytosol)

48172. MNXR167527_c
   N-(acetyl)-sphing-4-enine + 1-octadecanoyl-2-(9Z-octadecenoyl)-sn-glycero-3-phosphocholine <-> 1-(9Z-octadecenoyl)-N-(acetyl)-sphing-4-enine + 1-octadecanoyl-sn-glycero-3-phosphocholine  (cytosol)

48173. MNXR167534_c
   N-(acetyl)-sphing-4-enine + 1-hexadecanoyl-2-(9Z-octadecenoyl)-sn-glycero-3-phosphoethanolamine <-> 1-(9Z-octadecenoyl)-N-(acetyl)-sphing-4-enine + 1-hexadecanoyl-sn-glycero-3-phosphoethanolamine  (cytosol)

48174. MNXR170861_c
   N-(acetyl)-sphing-4-enine + 1-octadecanoyl-2-(9Z-octadecenoyl)-sn-glycero-3-phospho-L-serine <-> 1-(9Z-octadecenoyl)-N-(acetyl)-sphing-4-enine + 1-octadecanoyl-sn-glycero-3-phosphoserine  (cytosol)

48175. MNXR170864_c
   N-(acetyl)-sphing-4-enine + 1-octadecanoyl-2-(9Z-octadecenoyl)-sn-glycero-3-phospho-(1'-sn-glycerol) <-> 1-(9Z-octadecenoyl)-N-(acetyl)-sphing-4-enine + 1-octadecanoyl-sn-glycero-3-phospho-(1'-sn-glycerol)  (cytosol)

48176. MNXR171819_c
   N-(acetyl)-sphing-4-enine + 1,2-di-(9Z-octadecenoyl)-sn-glycero-3-phosphocholine <-> (9Z-octadecenoyl)-sn-glycero-3-phosphocholine + 1-(9Z-octadecenoyl)-N-(acetyl)-sphing-4-enine  (cytosol)

48177. MNXR167099_c
   hexadecanoyl-CoA + 1-octadecanoyl-sn-glycero-3-phospho-(1'-sn-glycerol) <-> CoA + 1-octadecanoyl-2-hexadecanoyl-sn-glycero-3-phospho-(1'-sn-glycerol)  (cytosol)

48178. MNXR167349_c
   (9Z)-octadecenoyl-CoA + 1-octadecanoyl-sn-glycero-3-phospho-(1'-sn-glycerol) <-> CoA + 1-octadecanoyl-2-(9Z-octadecenoyl)-sn-glycero-3-phospho-(1'-sn-glycerol)  (cytosol)

48179. MNXR170863_c
   N-(acetyl)-sphing-4-enine + 1-octadecanoyl-2-(9Z-octadecenoyl)-sn-glycero-3-phospho-(1'-sn-glycerol) <-> 1-octadecanoyl-N-(acetyl)-sphing-4-enine + 2-(9Z-octadecenoyl)-sn-glycero-3-phospho-(1'-sn-glycerol)  (cytosol)

48180. MNXR170856_c
   N-(acetyl)-sphing-4-enine + 1-octadecanoyl-2-(9Z,12Z)-octadecadienoyl-sn-glycero-3-phosphocholine <-> 1-octadecanoyl-N-(acetyl)-sphing-4-enine + 2-(9Z,12Z-octadecadienoyl)-sn-glycero-3-phosphocholine  (cytosol)

48181. MNXR170858_c
   N-(acetyl)-sphing-4-enine + 1-octadecanoyl-2-(5Z,8Z,11Z,14Z-eicosatetraenoyl)-sn-glycero-3-phosphocholine <-> 1-octadecanoyl-N-(acetyl)-sphing-4-enine + 2-(5Z,8Z,11Z,14Z)-eicosatetraenoyl-sn-glycero-3-phosphocholine  (cytosol)

48182. MNXR170862_c
   N-(acetyl)-sphing-4-enine + 1-octadecanoyl-2-(9Z-octadecenoyl)-sn-glycero-3-phospho-L-serine <-> 2-(9Z-octadecenoyl)-sn-glycero-3-phospho-L-serine + 1-octadecanoyl-N-(acetyl)-sphing-4-enine  (cytosol)

48183. MNXR167822_c
   H(+) + (9Z)-octadecenoate + 2-(9Z-octadecenoyl)-sn-glycero-3-phospho-L-serine <-> 1,2-di-(9Z)-octadecenoyl-sn-glycero-3-phospho-L-serine + H2O  (cytosol)

48184. MNXR167304_c
   (9Z)-octadecenoyl-CoA + 1-(9Z-octadecenoyl)-sn-glycero-3-phospho-L-serine <-> 1,2-di-(9Z)-octadecenoyl-sn-glycero-3-phospho-L-serine + CoA  (cytosol)

48185. MNXR169039_c
   H(+) + (9Z)-octadecenoate + 1-(9Z-octadecenoyl)-sn-glycero-3-phospho-L-serine <-> 1,2-di-(9Z)-octadecenoyl-sn-glycero-3-phospho-L-serine + H2O  (cytosol)

48186. MNXR195088_c
   CO2 + dioleoyl phosphatidylethanolamine <-> H(+) + 1,2-di-(9Z)-octadecenoyl-sn-glycero-3-phospho-L-serine  (cytosol)

48187. MNXR167963_c
   2-(9Z-octadecenoyl)-sn-glycero-3-phospho-L-serine + a fatty acid <-> 1-acyl-2-(9Z-octadecenoyl)-sn-glycero-3-phospho-L-serine + H2O  (cytosol)

48188. MNXR167369_c
   (9Z)-octadecenoyl-CoA + a 1-acyl-sn-glycero-3-phospho-L-serine <-> 1-acyl-2-(9Z-octadecenoyl)-sn-glycero-3-phospho-L-serine + CoA  (cytosol)

48189. MNXR168437_c
   H(+) + hexadecanoate + 2-(9Z-octadecenoyl)-sn-glycero-3-phospho-L-serine <-> 1-hexadecanoyl-2-(9Z-octadecenoyl)-sn-glycero-3-phospho-L-serine + H2O  (cytosol)

48190. MNXR167326_c
   (9Z)-octadecenoyl-CoA + 1-hexadecanoyl-sn-glycero-3-phospho-L-serine <-> CoA + 1-hexadecanoyl-2-(9Z-octadecenoyl)-sn-glycero-3-phospho-L-serine  (cytosol)

48191. MNXR168011_c
   ethanolamine + 1-hexadecanoyl-2-(9Z-octadecenoyl)-sn-glycero-3-phospho-L-serine <-> 1-hexadecanoyl-2-(9Z-octadecenoyl)-sn-glycero-3-phosphoethanolamine + L-serine  (cytosol)

48192. MNXR167125_c
   (9Z)-octadecenoyl-CoA + 1-hexadecanoyl-sn-glycero-3-phosphoethanolamine <-> CoA + 1-hexadecanoyl-2-(9Z-octadecenoyl)-sn-glycero-3-phosphoethanolamine  (cytosol)

48193. MNXR167899_c
   H(+) + (9Z)-octadecenoate + 1-hexadecanoyl-sn-glycero-3-phosphoethanolamine <-> 1-hexadecanoyl-2-(9Z-octadecenoyl)-sn-glycero-3-phosphoethanolamine + H2O  (cytosol)

48194. MNXR168004_c
   an N-acylsphing-4-enine + 1-hexadecanoyl-2-(9Z-octadecenoyl)-sn-glycero-3-phosphoethanolamine <-> an N-acylsphing-4-enine 1-phosphoethanolamine + 1-hexadecanoyl-2-(9Z-octadecenoyl)-sn-glycerol  (cytosol)

48195. MNXR168760_c
   CMP + an N-acylsphing-4-enine 1-phosphoethanolamine <-> CDP-ethanolamine + an N-acylsphing-4-enine  (cytosol)

48196. MNXR156279_c
   1,2-Diacyl-sn-glycerol(18:0/16:1(9Z)) + CDP-ethanolamine <-> Phosphatidylethanolamine(18:0/16:1(9Z)) + CMP  (cytosol)

48197. MNXR162262_c
   1-octadecanoyl-2-9-hexadecenoyl-sn-glycerol-3-phosphate + ethanolamine <-> Phosphatidylethanolamine(18:0/16:1(9Z)) + H2O  (cytosol)

48198. MNXR156280_c
   1,2-Diacyl-sn-glycerol(18:0/18:2(9Z,12Z)) + CDP-ethanolamine <-> Phosphatidylethanolamine(18:0/18:2(9Z,12Z)) + CMP  (cytosol)

48199. MNXR162263_c
   1-octadecanoyl-2-9,12-octadecadienoyl-sn-glycerol-3-phosphate + ethanolamine <-> Phosphatidylethanolamine(18:0/18:2(9Z,12Z)) + H2O  (cytosol)

48200. MNXR156281_c
   1,2-Diacyl-sn-glycerol(18:0/14:0) + CDP-ethanolamine <-> Phosphatidylethanolamine(18:0/14:0) + CMP  (cytosol)

48201. MNXR162264_c
   1-octadecanoyl-2-tetradecanoyl-sn-glycerol-3-phosphate + ethanolamine <-> Phosphatidylethanolamine(18:0/14:0) + H2O  (cytosol)

48202. MNXR162511_c
   CMP + phosphatidylethanolamine <-> CDP-ethanolamine + 1,2-Diacyl-sn-glycerol (didodecanoyl, n-C12:0)  (cytosol)

48203. MNXR168761_c
   CMP + an N-acylsphing-4-enine 1-phosphoethanolamine <-> CDP-ethanolamine + an N-acyl-sphingoid base  (cytosol)

48204. MNXR170245_c
   H(+) + CMP + 1-hexadecanoyl-2-(9Z-octadecenoyl)-sn-glycero-3-phosphoethanolamine <-> CDP-ethanolamine + 1-hexadecanoyl-2-(9Z-octadecenoyl)-sn-glycerol  (cytosol)

48205. MNXR170263_c
   H(+) + CMP + 1,2-di-(9Z-hexadecenoyl)-sn-glycero-3-phosphoethanolamine <-> CDP-ethanolamine + 1,2-di-(9Z-hexadecenoyl)-sn-glycerol  (cytosol)

48206. MNXR179146_c
   CMP + psetha_BS <-> CDP-ethanolamine + 12dgr_BS  (cytosol)

48207. MNXR182894_c
   CMP + phosphatidylethanolamine <-> CDP-ethanolamine + 1,2-Diacyl-sn-glycerol  (cytosol)

48208. MNXR185623_c
   CMP + 1-Alkyl-2-acyl-glycerol-P-Etn <-> CDP-ethanolamine + 1-Alkyl-2-acyl-glycerol  (cytosol)

48209. MNXR190408_c
   H(+) + CMP + 1,2-dihexadecanoyl-sn-glycero-3-phosphoethanolamine <-> CDP-ethanolamine + 1,2-dihexadecanoyl-sn-glycerol  (cytosol)

48210. MNXR191228_c
   CMP + an N-acylsphing-4-enine 1-phosphoethanolamine <-> CDP-ethanolamine + a sphingosine ceramide  (cytosol)

48211. MNXR191229_c
   CMP + an N-acylsphing-4-enine 1-phosphoethanolamine <-> CDP-ethanolamine + Ceramide  (cytosol)

48212. MNXR95535_c
   CMP + 1-alkyl 2-acylglycerol 3-phosphoethanolamine + H2O <-> CDP-ethanolamine + 1-O-alkyl-2-acyl-sn-glycerol  (cytosol)

48213. MNXR95536_c
   CMP + 1-alkyl 2-acylglycerol 3-phosphoethanolamine + H2O <-> CDP-ethanolamine + 1-alkyl 2-acylglycerol  (cytosol)

48214. MNXR96613_c
   CMP + Pe hs 16 0 18 0 <-> CDP-ethanolamine + Diacylglycerol (homo sapiens, C16:0, C18:0) cytosol  (cytosol)

48215. MNXR96615_c
   CMP + Phosphatidylethanolamine (homo sapiens, C16:0, C18:2) <-> CDP-ethanolamine + Diacylglycerol (homo sapiens, C16:0, C18:2)  (cytosol)

48216. MNXR96616_c
   CMP + Pe hs 16 0 20 4 <-> CDP-ethanolamine + Dag hs 16 0 20 4  (cytosol)

48217. MNXR96617_c
   CMP + Pe hs 18 0 18 0 <-> CDP-ethanolamine + Dag hs 18 0 18 0  (cytosol)

48218. MNXR96618_c
   CMP + Pe hs 18 0 18 1 <-> CDP-ethanolamine + Dag hs 18 0 18 1  (cytosol)

48219. MNXR96620_c
   CMP + Phosphatidylethanolamine (homo sapiens, C18:0, C20:4) cytosol <-> CDP-ethanolamine + Diacylglycerol (homo sapiens, C18:0, C20:4) cytosol  (cytosol)

48220. MNXR96622_c
   CMP + Phosphatidylethanolamine (homo sapiens, C18:1, C18:2) <-> CDP-ethanolamine + Diacylglycerol (homo sapiens, C18:1, C18:2)  (cytosol)

48221. MNXR96623_c
   CMP + Pe hs 18 1 20 4 <-> CDP-ethanolamine + Dag hs 18 1 20 4  (cytosol)

48222. MNXR96624_c
   CMP + Phosphatidylethanolamine (homo sapiens, C18:2, C16:0) <-> CDP-ethanolamine + Diacylglycerol (homo sapiens, C18:2, C16:0)  (cytosol)

48223. MNXR96625_c
   CMP + Phosphatidylethanolamine (homo sapiens, C18:2, C18:1) <-> CDP-ethanolamine + Diacylglycerol (homo sapiens, C18:2, C18:1)  (cytosol)

48224. MNXR96626_c
   CMP + Pe hs 18 2 18 2 <-> CDP-ethanolamine + Dag hs 18 2 18 2  (cytosol)

48225. MNXR96627_c
   CMP + Pe hs 18 2 20 4 <-> CDP-ethanolamine + Dag hs 18 2 20 4  (cytosol)

48226. MNXR96629_c
   CMP + Phosphatidylethanolamine <-> CDP-ethanolamine + Diglyceride  (cytosol)

48227. MNXR102808_c
   1D-myo-inositol 1,4-bisphosphate + Diglyceride <-> 1-phosphatidyl-1D-myo-inositol 4-phosphate(3-) + H2O  (cytosol)

48228. MNXR146067_c
   ATP + 1-phosphatidyl-1D-myo-inositol(1-) <-> ADP + 1-phosphatidyl-1D-myo-inositol 4-phosphate(3-)  (cytosol)

48229. MNXR102869_c
   1D-myo-inositol 1-phosphate + Diglyceride <-> 1-phosphatidyl-1D-myo-inositol(1-) + H2O  (cytosol)

48230. MNXR103512_c
   1-phosphatidyl-1D-myo-inositol 5-phosphate(3-) + H2O <-> 1-phosphatidyl-1D-myo-inositol(1-) + phosphate  (cytosol)

48231. MNXR146027_c
   1-phosphatidyl-1D-myo-inositol 3-phosphate(3-) + H2O <-> 1-phosphatidyl-1D-myo-inositol(1-) + phosphate  (cytosol)

48232. MNXR146064_c
   ATP + 1-phosphatidyl-1D-myo-inositol(1-) <-> ADP + 1-phosphatidyl-1D-myo-inositol 3-phosphate(3-)  (cytosol)

48233. MNXR146070_c
   ATP + 1-phosphatidyl-1D-myo-inositol(1-) <-> ADP + 1-phosphatidyl-1D-myo-inositol 5-phosphate(3-)  (cytosol)

48234. MNXR103091_c
   Diglyceride + phosphate <-> Phosphatidate(2-) + H2O  (cytosol)

48235. MNXR95602_c
   Phosphatidate(2-) + CoA <-> Lysophosphatidic acid + Rtotalcoa c  (cytosol)

48236. MNXR151643_c
   Rtotalcoa c <-> CoA + R total 3 position  (cytosol)

48237. MNXR151644_c
   Rtotalcoa c + H2O <-> CoA + R total 3 position  (cytosol)

48238. MNXR151751_c
   diphosphate + Rtotalcoa c + AMP <-> ATP + CoA + R total 3 position  (cytosol)

48239. MNXR96036_c
   hexadecanoyl-CoA <-> Rtotalcoa c  (cytosol)

48240. MNXR96581_c
   CTP + Phosphatidate(2-) <-> diphosphate + CDP-diacylglycerol(2-)  (cytosol)

48241. MNXR151663_c
   CMP + Cardiolipin <-> Phosphatidylglycerol(1-) + CDP-diacylglycerol(2-)  (cytosol)

48242. MNXR97112_c
   Diglyceride + ATP <-> Phosphatidate(2-) + ADP  (cytosol)

48243. MNXR96610_c
   CDP-choline + Diglyceride <-> CMP + Phosphatidylcholine  (cytosol)

48244. MNXR103089_c
   Dag hs 18 2 20 4 + phosphate <-> Pa hs 18 2 20 4 + H2O  (cytosol)

48245. MNXR95600_c
   (5Z,8Z,11Z,14Z)-eicosatetraenoyl-CoA + Alpha hs 18 2 <-> Pa hs 18 2 20 4 + CoA  (cytosol)

48246. MNXR96579_c
   CTP + Pa hs 18 2 20 4 <-> diphosphate + Cdpdag hs 18 2 20 4  (cytosol)

48247. MNXR97129_c
   Dag hs 18 2 20 4 + ATP <-> Pa hs 18 2 20 4 + ADP  (cytosol)

48248. MNXR103088_c
   Dag hs 18 2 18 2 + phosphate <-> Pa hs 18 2 18 2 + H2O  (cytosol)

48249. MNXR95599_c
   Pa hs 18 2 18 2 + CoA <-> Alpha hs 18 2 + (9Z,12Z)-octadecadienoyl-CoA  (cytosol)

48250. MNXR167126_c
   1-hexadecanoyl-2-(9Z,12Z-octadecadienoyl)-sn-glycero-3-phosphoethanolamine + CoA <-> 1-hexadecanoyl-sn-glycero-3-phosphoethanolamine + (9Z,12Z)-octadecadienoyl-CoA  (cytosol)

48251. MNXR167537_c
   N-(acetyl)-sphing-4-enine + 1-hexadecanoyl-2-(9Z,12Z-octadecadienoyl)-sn-glycero-3-phosphoethanolamine <-> 1-(9Z,12Z-octadecadienoyl)-N-acetylsphing-4-enine + 1-hexadecanoyl-sn-glycero-3-phosphoethanolamine  (cytosol)

48252. MNXR170855_c
   N-(acetyl)-sphing-4-enine + 1-octadecanoyl-2-(9Z,12Z)-octadecadienoyl-sn-glycero-3-phosphocholine <-> 1-(9Z,12Z-octadecadienoyl)-N-acetylsphing-4-enine + 1-octadecanoyl-sn-glycero-3-phosphocholine  (cytosol)

48253. MNXR160425_c
   phosphatidylcholine(1+) + H2O <-> 1-octadecanoyl-sn-glycero-3-phosphocholine + R total 2 position  (cytosol)

48254. MNXR167323_c
   (9Z)-octadecenoyl-CoA + 1-octadecanoyl-sn-glycero-3-phosphocholine <-> 1-octadecanoyl-2-(9Z-octadecenoyl)-sn-glycero-3-phosphocholine + CoA  (cytosol)

48255. MNXR167877_c
   H(+) + (9Z)-octadecenoate + 1-octadecanoyl-sn-glycero-3-phosphocholine <-> 1-octadecanoyl-2-(9Z-octadecenoyl)-sn-glycero-3-phosphocholine + H2O  (cytosol)

48256. MNXR167878_c
   H(+) + 2-(9Z-octadecenoyl)-sn-glycero-3-phosphocholine + octadecanoate <-> 1-octadecanoyl-2-(9Z-octadecenoyl)-sn-glycero-3-phosphocholine + H2O  (cytosol)

48257. MNXR167325_c
   hexadecanoyl-CoA + 1-octadecanoyl-sn-glycero-3-phosphocholine <-> 1-octadecanoyl-2-hexadecanoyl-sn-glycero-3-phosphocholine + CoA  (cytosol)

48258. MNXR170459_c
   H(+) + N-octadecanoyl-1,2-di-(9Z-octadecenoyl)-sn-glycero-3-phosphoethanolamine + 2-hexadecanoyl-sn-glycero-3-phosphocholine <-> 1-octadecanoyl-2-hexadecanoyl-sn-glycero-3-phosphocholine + 1,2-di-(9Z-octadecenoyl)-sn-glycero-3-phosphoethanolamine  (cytosol)

48259. MNXR170720_c
   H(+) + hexadecanoate + 1-octadecanoyl-sn-glycero-3-phosphocholine <-> 1-octadecanoyl-2-hexadecanoyl-sn-glycero-3-phosphocholine + H2O  (cytosol)

48260. MNXR170721_c
   H(+) + octadecanoate + 2-hexadecanoyl-sn-glycero-3-phosphocholine <-> 1-octadecanoyl-2-hexadecanoyl-sn-glycero-3-phosphocholine + H2O  (cytosol)

48261. MNXR170461_c
   H(+) + N-(5Z,8Z,11Z,14Z-eicosatetraenoyl)-1,2-di-(9Z-octadecenoyl)-sn-glycero-3-phosphoethanolamine + 2-(5Z,8Z,11Z,14Z)-eicosatetraenoyl-sn-glycero-3-phosphocholine <-> 1,2-di-(5Z,8Z,11Z,14Z-eicosatetraenoyl)-sn-glycero-3-phosphocholine + 1,2-di-(9Z-octadecenoyl)-sn-glycero-3-phosphoethanolamine  (cytosol)

48262. MNXR167908_c
   1,2-di-(5Z,8Z,11Z,14Z-eicosatetraenoyl)-sn-glycero-3-phosphocholine + sn-glycerol 3-phosphocholine <-> 2 2-(5Z,8Z,11Z,14Z)-eicosatetraenoyl-sn-glycero-3-phosphocholine  (cytosol)

48263. MNXR167879_c
   H(+) + (5Z,8Z,11Z,14Z)-eicosatetraenoate + sn-glycerol 3-phosphocholine <-> 2-(5Z,8Z,11Z,14Z)-eicosatetraenoyl-sn-glycero-3-phosphocholine + H2O  (cytosol)

48264. MNXR167998_c
   H(+) + 2-(5Z,8Z,11Z,14Z-eicosatetraenoyl)-sn-glycero-3-phosphate + choline <-> 2-(5Z,8Z,11Z,14Z)-eicosatetraenoyl-sn-glycero-3-phosphocholine + H2O  (cytosol)

48265. MNXR170236_c
   2-(5Z,8Z,11Z,14Z)-eicosatetraenoyl-sn-glycero-3-phosphocholine + 2 O2 <-> 2-(prostaglandin G2)-sn-glycero-3-phosphocholine  (cytosol)

48266. MNXR170272_c
   H(+) + tetradecanoate + 2-(5Z,8Z,11Z,14Z)-eicosatetraenoyl-sn-glycero-3-phosphocholine <-> 1-tetradecanoyl-2-(5Z,8Z,11Z,14Z-eicosatetraenoyl)-sn-glycero-3-phosphocholine + H2O  (cytosol)

48267. MNXR167930_c
   H(+) + (5Z,8Z,11Z,14Z)-eicosatetraenoate + 1-(5Z,8Z,11Z,14Z-eicosatetraenoyl)-sn-glycero-3-phosphocholine <-> 1,2-di-(5Z,8Z,11Z,14Z-eicosatetraenoyl)-sn-glycero-3-phosphocholine + H2O  (cytosol)

48268. MNXR170462_c
   H(+) + N,1,2-tri-(9Z-octadecenoyl)-sn-glycero-3-phosphoethanolamine + 2-(9Z-octadecenoyl)-sn-glycero-3-phosphoethanolamine <-> 2 1,2-di-(9Z-octadecenoyl)-sn-glycero-3-phosphoethanolamine  (cytosol)

48269. MNXR171532_c
   2 H(+) + 2 (9Z)-octadecenoate + sn-glycero-3-phosphoethanolamine <-> 1,2-di-(9Z-octadecenoyl)-sn-glycero-3-phosphoethanolamine + 2 H2O  (cytosol)

48270. MNXR167558_c
   H(+) + 1-octadecanoyl-sn-glycero-3-phosphate + choline <-> 1-octadecanoyl-sn-glycero-3-phosphocholine + H2O  (cytosol)

48271. MNXR167894_c
   H(+) + octadecanoate + sn-glycerol 3-phosphocholine <-> 1-octadecanoyl-sn-glycero-3-phosphocholine + H2O  (cytosol)

48272. MNXR167932_c
   H(+) + (9Z,12Z)-octadecadienoate + 1-octadecanoyl-sn-glycero-3-phosphocholine <-> 1-octadecanoyl-2-(9Z,12Z)-octadecadienoyl-sn-glycero-3-phosphocholine + H2O  (cytosol)

48273. MNXR170760_c
   H(+) + octadecanoate + 2-(9Z,12Z-octadecadienoyl)-sn-glycero-3-phosphocholine <-> 1-octadecanoyl-2-(9Z,12Z)-octadecadienoyl-sn-glycero-3-phosphocholine + H2O  (cytosol)

48274. MNXR170288_c
   H(+) + hexanoate + 1-octadecanoyl-sn-glycero-3-phosphocholine <-> 1-octadecanoyl-2-hexanoyl-sn-glycero-3-phosphocholine + H2O  (cytosol)

48275. MNXR170289_c
   H(+) + 1-octadecanoyl-sn-glycero-3-phosphocholine + octanoate <-> 1-octadecanoyl-2-octanoyl-sn-glycero-3-phosphocholine + H2O  (cytosol)

48276. MNXR170291_c
   H(+) + dodecanoate + 1-octadecanoyl-sn-glycero-3-phosphocholine <-> 1-octadecanoyl-2-dodecanoyl-sn-glycero-3-phosphocholine + H2O  (cytosol)

48277. MNXR170292_c
   H(+) + tetradecanoate + 1-octadecanoyl-sn-glycero-3-phosphocholine <-> 1-octadecanoyl-2-tetradecanoyl-sn-glycero-3-phosphocholine + H2O  (cytosol)

48278. MNXR160392_c
   1-tetradecanoyl-sn-glycero-3-phosphocholine + R total 2 position <-> phosphatidylcholine(1+) + H2O  (cytosol)

48279. MNXR160395_c
   1-pentadecanoyl-sn-glycero-3-phosphocholine + R total 2 position <-> phosphatidylcholine(1+) + H2O  (cytosol)

48280. MNXR160397_c
   phosphatidylcholine(1+) + H2O <-> R total 2 position + 1-Octadeca-Trienoylglycerophosphocholine, Sn1-Lpc (18:3, Delta 6, 9, 12)  (cytosol)

48281. MNXR160399_c
   phosphatidylcholine(1+) + H2O <-> R total 2 position + 1-Octadeca-Trienoylglycerophosphocholine, Sn1-Lpc (18:3, Delta 9, 12, 15)  (cytosol)

48282. MNXR160401_c
   1-nonadecanoyl-sn-glycero-3-phosphocholine + R total 2 position <-> phosphatidylcholine(1+) + H2O  (cytosol)

48283. MNXR160403_c
   phosphatidylcholine(1+) + H2O <-> R total 2 position + 1-Eicosenoylglycerophosphocholine (Delta 11) ,Sn1-Lpc (20:1)  (cytosol)

48284. MNXR160405_c
   1-[(8Z,11Z,14Z)-icosatrienoyl]-sn-glycero-3-phosphocholine + R total 2 position <-> phosphatidylcholine(1+) + H2O  (cytosol)

48285. MNXR160407_c
   1-[(8Z,11Z,14Z,17Z)-icosatetraenoyl]-sn-glycero-3-phosphocholine + R total 2 position <-> phosphatidylcholine(1+) + H2O  (cytosol)

48286. MNXR160409_c
   phosphatidylcholine(1+) + H2O <-> R total 2 position + 1-Eicosapentenoylglycerophosphocholine (Delta 5, 8, 11, 14, 17), Sn1-Lpc (20:5)  (cytosol)

48287. MNXR160411_c
   phosphatidylcholine(1+) + H2O <-> R total 2 position + 1-Docosatetraenoylglycerophosphocholine (Delta 7, 10, 13, 16), Sn1-Lpc (22:4)  (cytosol)

48288. MNXR160413_c
   phosphatidylcholine(1+) + H2O <-> R total 2 position + 1-Docosapentenoylglycerophosphocholine (Delta 4, 7, 10, 13, 16), Sn1-Lpc (22:5)-W6  (cytosol)

48289. MNXR160415_c
   phosphatidylcholine(1+) + H2O <-> R total 2 position + 1-Docosapentenoylglycerophosphocholine (Delta 7, 10, 13, 16, 19), Sn1-Lpc (22:5)-W3  (cytosol)

48290. MNXR160416_c
   phosphatidylcholine(1+) + H2O <-> R total 2 position + 1-Docosahexenoylglycerophosphocholine (Delta 4, 7, 10, 13, 16, 19), Sn1-Lpc (22:6)  (cytosol)

48291. MNXR160417_c
   1-tetracosanoyl-sn-glycero-3-phosphocholine + R total 2 position <-> phosphatidylcholine(1+) + H2O  (cytosol)

48292. MNXR160418_c
   phosphatidylcholine(1+) + H2O <-> R total 2 position + Lysopc A C26:1 (Delta 5)  (cytosol)

48293. MNXR160420_c
   phosphatidylcholine(1+) + H2O <-> R total 2 position + Lysopc A C28:1 (Delta 5)  (cytosol)

48294. MNXR160421_c
   1-octacosanoyl-sn-glycero-3-phosphocholine + R total 2 position <-> phosphatidylcholine(1+) + H2O  (cytosol)

48295. MNXR160423_c
   1-(9Z-hexadecenoyl)-sn-glycero-3-phosphocholine + R total 2 position <-> phosphatidylcholine(1+) + H2O  (cytosol)

48296. MNXR192014_c
   Phosphatidic acid (homo sapiens) + choline <-> phosphatidylcholine(1+) + H2O  (cytosol)

48297. MNXR192015_c
   Phosphatidate + choline <-> phosphatidylcholine(1+) + H2O  (cytosol)

48298. MNXR192016_c
   1,2-Diacyl-sn-glycerol 3-phosphate + choline <-> phosphatidylcholine(1+) + H2O  (cytosol)

48299. MNXR192022_c
   Phosphatidylserine (homo sapiens) + choline <-> phosphatidylcholine(1+) + L-serine  (cytosol)

48300. MNXR192023_c
   Phosphatidylserine + choline <-> phosphatidylcholine(1+) + L-serine  (cytosol)

48301. MNXR192077_c
   1-Acyl-sn-glycero-3-phosphocholine + Fatty acid <-> phosphatidylcholine(1+) + H2O  (cytosol)

48302. MNXR192078_c
   1-Acyl-sn-glycero-3-phosphocholine + Fatty acid <-> phosphatidylcholine(1+) + H2O  (cytosol)

48303. MNXR167085_c
   3-oxotetradecasphinganine + CO2 + CoA <-> H(+) + dodecanoyl-CoA + L-serine  (cytosol)

48304. MNXR137326_c
   dodecanoyl-CoA + O2 <-> trans-delta2-dodecaenoyl-CoA + H2O2  (cytosol)

48305. MNXR167088_c
   1-dodecanoyl-sn-glycerol 3-phosphate + CoA <-> dodecanoyl-CoA + sn-glycerol 3-phosphate  (cytosol)

48306. MNXR167335_c
   dodecanoyl-CoA + 1-(9Z-octadecenoyl)-sn-glycero-3-phosphate <-> 1-(9Z)-octadecenoyl-2-dodecanoyl-sn-glycero-3-phosphate + CoA  (cytosol)

48307. MNXR167356_c
   dodecanoyl-CoA + 1',3'-bis-[1-acyl-sn-glycero-3-phospho]-glycerol <-> 1'-[1-acyl-2-dodecanoyl-sn-glycero-3-phospho],3'-[1-acyl,2-hydroxy-sn-glycero-3-phospho]-glycerol + CoA  (cytosol)

48308. MNXR167404_c
   1-dodecanoyl-2-(9Z)-octadecenoyl-sn-glycerol + CoA <-> dodecanoyl-CoA + 2-(9Z-octadecenoyl)-glycerol  (cytosol)

48309. MNXR167752_c
   dodecanoyl-CoA + 1-(9Z-octadecenoyl)-sn-glycero-3-phospho-(1'-sn-glycerol) <-> CoA + 1-(9Z-octadecenoyl)-2-dodecanoyl-sn-glycero-3-phospho-(1'-sn-glycerol)  (cytosol)

48310. MNXR167753_c
   dodecanoyl-CoA + 1-hexadecanoyl-sn-glycero-3-phospho-(1'-sn-glycerol) <-> CoA + 1-hexadecanoyl-2-dodecanoyl-sn-glycero-3-phospho-(1'-sn-glycerol)  (cytosol)

48311. MNXR167921_c
   dodecanoyl-CoA + 1-O-hexadecyl-2-acetyl-sn-glycerol <-> 1-O-hexadecyl-2-acetyl-3-dodecanoyl-sn-glycerol + CoA  (cytosol)

48312. MNXR168331_c
   3 H(+) + dodecanoyl-CoA + 3 malonyl-CoA <-> 3 CO2 + 4-hydroxy-6-(2-oxotridecyl)pyran-2-one + 4 CoA  (cytosol)

48313. MNXR168349_c
   2 H(+) + dodecanoyl-CoA + 2 malonyl-CoA <-> 2 CO2 + 4-hydroxy-6-undecylpyran-2-one + 3 CoA  (cytosol)

48314. MNXR168372_c
   3-oxotetradecanoyl-[ACP] + CO2 + CoA <-> dodecanoyl-CoA + carboxyacetyl-[acyl-carrier protein]  (cytosol)

48315. MNXR168464_c
   hexadecanyl dodecanoate + CoA <-> dodecanoyl-CoA + hexadecan-1-ol  (cytosol)

48316. MNXR168498_c
   a 1-acyl-2-dodecanoyl-sn-glycero-3-phosphate + CoA <-> dodecanoyl-CoA + a 1-acyl-sn-glycero-3-phosphate  (cytosol)

48317. MNXR168506_c
   1-heptadecanoyl-sn-glycero-3-phosphate + dodecanoyl-CoA <-> 1-heptadecanoyl-2-dodecanoyl-sn-glycero-3-phosphate + CoA  (cytosol)

48318. MNXR169426_c
   2 H(+) + adenosine 3',5'-bisphosphate + S-dodecanoyl-4'-phosphopantetheine <-> dodecanoyl-CoA + H2O  (cytosol)

48319. MNXR184877_c
   2 dodecanoyl-CoA + H2O <-> H(+) + 2 CoA + (2R)-2-decyl-3-oxotetradecanoate  (cytosol)

48320. MNXR183606_c
   H(+) + NADPH + (2R)-2-decyl-3-oxotetradecanoate <-> NADP(+) + (2R,3S)-2-decyl-3-hydroxytetradecanoate  (cytosol)

48321. MNXR170391_c
   3-oxo-(9Z)-hexadecenoyl-[ACP] + NADPH <-> (3R)-hydroxy-(9Z)-hexadecenoyl-[ACP] + NADP(+)  (cytosol)

48322. MNXR170392_c
   (2E,9Z)-hexadecadienoyl-[ACP] + H2O <-> (3R)-hydroxy-(9Z)-hexadecenoyl-[ACP]  (cytosol)

48323. MNXR170395_c
   3-oxo-(5Z)-dodecenoyl-[ACP] + NADPH <-> (3R)-hydroxy-(5Z)-dodecenoyl-[ACP] + NADP(+)  (cytosol)

48324. MNXR170396_c
   (3R)-hydroxy-(5Z)-dodecenoyl-[ACP] <-> (2E,5Z)-dodecadienoyl-[ACP] + H2O  (cytosol)

48325. MNXR170424_c
   (3R)-hydroxypentanoyl-[ACP] + NADP(+) <-> 3-oxopentanoyl-[ACP] + NADPH  (cytosol)

48326. MNXR170425_c
   (3R)-hydroxyheptanoyl-[ACP] + NADP(+) <-> 3-oxoheptanoyl-[ACP] + NADPH  (cytosol)

48327. MNXR170426_c
   (3R)-hydroxynonanoyl-[ACP] + NADP(+) <-> 3-oxononanoyl-[ACP] + NADPH  (cytosol)

48328. MNXR170427_c
   (3R)-hydroxy-4-methylpentanoyl-[ACP] + NADP(+) <-> 4-methyl-3-oxopentanoyl-[ACP] + NADPH  (cytosol)

48329. MNXR168147_c
   4-methyl-3-oxopentanoyl-[ACP] + CO2 + CoA <-> 2-methylpropanoyl-CoA + carboxyacetyl-[acyl-carrier protein]  (cytosol)

48330. MNXR165267_c
   2-methylpropanoyl-CoA + sucrose-2-(2-methyl)butyryl-4-(2-methyl)butyryl-3-(4-methyl)pentanoate <-> CoA + sucrose-2-(2-methyl)butyryl-4-(2-methyl)butyryl-3-(4-methyl)pentanoyl-6-isobutyrate  (cytosol)

48331. MNXR165270_c
   2-methylpropanoyl-CoA + sucrose-2-(2-methyl)butyryl-4-(2-methyl)butyryl-3-(5-methyl)hexanoate <-> CoA + sucrose-2-(2-methyl)butyryl-4-(2-methyl)butyryl-3-(4-methyl)hexanoyl-6-isobutyrate  (cytosol)

48332. MNXR165272_c
   2-methylpropanoyl-CoA + sucrose-2-(2-methyl)butyryl-4-(2-methyl)butyryl-3-(6-methyl)heptanoate <-> CoA + sucrose-2-(2-methyl)butyryl-4-(2-methyl)butyryl-3-(6-methyl)heptanoyl-6-isobutyrate  (cytosol)

48333. MNXR167873_c
   2-methylpropanoyl-CoA + H2O <-> H(+) + 2-methylpropanoate + CoA  (cytosol)

48334. MNXR108581_c
   2-methylpropanoate + ATP <-> ADP + 2-methylpropanoyl phosphate  (cytosol)

48335. MNXR131267_c
   (2E)-2-hydroxypenta-2,4-dienoate + 2-methylpropanoate <-> 2-Hydroxy-6-oxo-6-isopropyl-2,4-dienoate + H2O  (cytosol)

48336. MNXR131502_c
   H(+) + 2-methylpropanoate + 4-Nitro-3-trifluoromethyl-phenylamine <-> flutamide + H2O  (cytosol)

48337. MNXR149203_c
   H(+) + (2E)-2-hydroxypenta-2,4-dienoate + 2-methylpropanoate <-> 2-hydroxy-7-methyl-6-oxo-(2E,4E)-octadienoate + H2O  (cytosol)

48338. MNXR149205_c
   CO2 + 2-hydroxy-7-methyl-6-oxo-(2E,4E)-octadienoate <-> H(+) + 3-carboxy-2-hydroxy-7-methyl-6-oxo-(2Z,4Z)-octadienoate  (cytosol)

48339. MNXR168188_c
   H(+) + 2-methylpropanoate + 2-oxopent-4-enoate <-> 2-hydroxy-7-methyl-6-oxo-(2E,4E)-octadienoate + H2O  (cytosol)

48340. MNXR162772_c
   Isobutanoylphosphate + ADP <-> 2-methylpropanoate + ATP  (cytosol)

48341. MNXR168818_c
   diphosphate + 2-methylpropanoyl-CoA + AMP <-> 2-methylpropanoate + ATP + CoA  (cytosol)

48342. MNXR172233_c
   2-methylpropanoyl-CoA + ADP + phosphate <-> 2-methylpropanoate + ATP + CoA  (cytosol)

48343. MNXR172863_c
   2 H(+) + NADH + 2-methylpropanoate <-> 2-methylpropanal + NAD(+) + H2O  (cytosol)

48344. MNXR181076_c
   H(+) + 2-methylpropanal + NADPH <-> butan-1-ol + NADP(+)  (cytosol)

48345. MNXR165334_c
   butanal + 2 a reduced cytochrome c550 <-> butan-1-ol + 2 an oxidized cytochrome c550  (cytosol)

48346. MNXR169398_c
   butanal + a quinol <-> butan-1-ol + a quinone  (cytosol)

48347. MNXR172520_c
   butanal + Reduced azurin <-> butan-1-ol + Oxidized azurin  (cytosol)

48348. MNXR172521_c
   butanal + ferrocyanide <-> butan-1-ol + ferricyanide  (cytosol)

48349. MNXR181075_c
   H(+) + NADH + (Z)-but-2-enol <-> butan-1-ol + NAD(+)  (cytosol)

48350. MNXR181077_c
   H(+) + NADH + 2-methylpropanal <-> butan-1-ol + NAD(+)  (cytosol)

48351. MNXR181079_c
   NADH + (Z)-but-2-enal <-> butan-1-ol + NAD(+)  (cytosol)

48352. MNXR182404_c
   butan-1-ol + Ox-Thioredoxin + H2O <-> Red-Thioredoxin + tert-butyl hydroperoxide  (cytosol)

48353. MNXR175819_c
   arsenate + Red-Thioredoxin <-> Ox-Thioredoxin + arsenite  (cytosol)

48354. MNXR176244_c
   adenosine 5'-phosphosulfate + Red-Thioredoxin <-> sulfite + AMP + Ox-Thioredoxin  (cytosol)

48355. MNXR169551_c
   a quinol + sulfate <-> sulfite + a quinone + H2O  (cytosol)

48356. MNXR172284_c
   adenosine 5'-phosphosulfate + ferrocyanide <-> sulfite + AMP + ferricyanide  (cytosol)

48357. MNXR175207_c
   (2Z,4E)-2-hydroxy-6-oxo-6-sulfonatohexa-2,4-dienoate + H2O <-> 2 H(+) + sulfite + (2E,4Z)-2-hydroxyhexa-2,4-dienedioate  (cytosol)

48358. MNXR175683_c
   hydrogen sulfide + sulfite <-> 2 elemental sulfur + 3 H2O  (cytosol)

48359. MNXR176608_c
   elemental sulfur + O2 + H2O <-> sulfite  (cytosol)

48360. MNXR176204_c
   DsrC-sulfur-carrier-proteins + sulfite <-> DsrC-persulfides + 3 H2O  (cytosol)

48361. MNXR176205_c
   hydrogen sulfide + DsrC-disulfide-form <-> DsrC-persulfides  (cytosol)

48362. MNXR176218_c
   DsrC-sulfur-carrier-proteins + DsrEFH-Persulfides <-> DsrEFH-Complexes + DsrC-persulfides  (cytosol)

48363. MNXR176217_c
   disulfanidyl group + DsrEFH-Complexes <-> DsrEFH-Persulfides + Thiols  (cytosol)

48364. MNXR176216_c
   disulfanidyl group <-> Thiols  (cytosol)

48365. MNXR177115_c
   thiosulfate + 2 Thiols <-> hydrogen sulfide + sulfite + Disulfides  (cytosol)

48366. MNXR175379_c
   acetyl-CoA + hydrogen sulfide + L-serine <-> acetate + CoA + L-cysteine  (cytosol)

48367. MNXR172264_c
   acetyl-CoA + (R)-malate <-> acetate + (R)-malyl-CoA  (cytosol)

48368. MNXR173805_c
   acetate + Peptidoglycan-D-glucosamine <-> Peptideglycan(N-acetyl-D-glucosamine) + H2O  (cytosol)

48369. MNXR174234_c
   acetate + CPD-8572 <-> CPD-8573 + H2O  (cytosol)

48370. MNXR174235_c
   acetate + Xylan <-> Acetylxylan + H2O  (cytosol)

48371. MNXR174501_c
   acetate + Arylalkylamines <-> N-Acetylarylalkylamines + H2O  (cytosol)

48372. MNXR175361_c
   acetate + Chitosan <-> CHITIN + H2O  (cytosol)

48373. MNXR176448_c
   N,N'-diacetylchitobiose <-> CHITIN + H2O  (cytosol)